Vitamin B6 metabolism in Salmonella enterica subsp enterica serovar Enteritidis str CVM N202
Subsystem of AGORA2 Salmonella enterica subsp enterica serovar Enteritidis str CVM N202, a genome-scale metabolic model of Salmonella enterica subsp enterica serovar Enteritidis str CVM N202, version 2.01. It holds 13 reactions and 13 genes.

1. pyridoxine 5-phosphate synthase (PDX5PSYN), EC 2.6.99.2
   3-Amino-2-oxopropyl phosphate + 1-deoxy-D-xylulose 5-phosphate => 2 H2O + H+ + Pyridoxine 5-phosphate + phosphate  (cytosol)
   Genes: 925127.3.3360.peg

2. Pyridoxine 5-Phosphate Oxidase (PDX5PO), EC 1.4.3.5
   O2 + Pyridoxine 5-phosphate => Hydrogen peroxide + Pyridoxal 5-phosphate  (cytosol)
   Genes: 925127.3.458.peg

3. Pyridoxal 5-Phosphate Phosphatase (PYDXPP), EC 3.1.3.74
   H2O + Pyridoxal 5-phosphate => phosphate + Pyridoxal  (cytosol)
   Genes: 925127.3.3940_16.peg or 925127.3.998_16.peg

4. Pyridoxal Kinase (PYDXK), EC 2.7.1.35
   ATP + Pyridoxal => ADP + H+ + Pyridoxal 5-phosphate  (cytosol)
   Genes: 925127.3.136_11.peg or 925127.3.456_11.peg

5. pyridoxine 5-phosphate oxidase (anaerboic (PDX5PO2), EC 1.4.3.5
   NAD+ + Pyridoxine 5-phosphate => H+ + NADH + Pyridoxal 5-phosphate  (cytosol)

6. Erythronate 4-phosphate (4per) dehydrogenase (PERD), EC 1.1.1.290
   4-Phospho-D-erythronate + NAD+ <=> H+ + NADH + 2-Oxo-3-hydroxy-4-phosphobutanoate  (cytosol)
   Genes: 925127.3.1939_3.peg

7. O-Phospho-4-hydroxy-L-threonine:2-oxoglutarate aminotransferase (OHPBAT), EC 2.6.1.52
   L-glutamate + 2-Oxo-3-hydroxy-4-phosphobutanoate <=> 2-Oxoglutarate + O-Phospho-4-hydroxy-L-threonine  (cytosol)
   Genes: 925127.3.3625.peg

8. 4-Hydroxy-L-threonine synthase (4HTHRS), EC 4.2.3.1
   H2O + O-Phospho-4-hydroxy-L-threonine => 4-Hydroxy-L-threonine + phosphate  (cytosol)
   Genes: SEEEN202_RS43385

9. NAD-dependent threonine 4-phosphate dehydrogenase (PHTHRDH), EC 1.1.1.262
   NAD+ + O-Phospho-4-hydroxy-L-threonine <=> 2-Amino-3-oxo-4-phosphonooxybutyrate + H+ + NADH  (cytosol)
   Genes: 925127.3.3433_6.peg

10. Pyridoxine biosynthesis glutamine amidotransferase (PLPS), EC 2.4.2.-
   Glyceraldehyde 3-phosphate + L-glutamine + D-ribulose 5-phosphate(2-) => L-glutamate + 3 H2O + H+ + phosphate + Pyridoxal 5-phosphate  (cytosol)

11. Pyridoxamine Kinase (PYDAMK), EC 2.7.1.35
   ATP + Pyridoxamine => ADP + H+ + Pyridoxamine 5-phosphate  (cytosol)
   Genes: SEEEN202_RS24725 or SEEEN202_RS26265

12. Pyridoxamine 5-Phosphate Oxidase (PYAM5POr), EC 1.4.3.5
   H2O + O2 + Pyridoxamine 5-phosphate => Hydrogen peroxide + Ammonium + Pyridoxal 5-phosphate  (cytosol)
   Genes: SEEEN202_RS26275

13. Pyridoxine Kinase (PYDXNK), EC 2.7.1.35
   ATP + Pyridoxine => ADP + H+ + Pyridoxine 5-phosphate  (cytosol)
   Genes: SEEEN202_RS24725 or SEEEN202_RS26265

Genes: SEEEN202_RS43385, 925127.3.3625.peg, 925127.3.458.peg, 925127.3.3360.peg, 925127.3.1939_3.peg, 925127.3.3433_6.peg, SEEEN202_RS26275, SEEEN202_RS24725, SEEEN202_RS26265, 925127.3.136_11.peg, 925127.3.456_11.peg, 925127.3.3940_16.peg, 925127.3.998_16.peg